A KEGG organism pathway
Organism: Bordetella sp. J329 (Prokaryotes > Bacteria > Betaproteobacteria > Bordetella) (part 1 of 2)
Projected from a reference pathway through KEGG orthologs, so not all of it need apply to this organism.

## Reaction sequence 1
1. Pyruvate <=> (S)-2-Acetolactate. (S)-2-Acetolactate + CO2 <=> 2 Pyruvate (R00226, EC 2.2.1.6). Catalysed by acetolactate synthase I/II/III large subunit: CBF45_01115, CBF45_09940, CBF45_15140; acetolactate synthase I/III small subunit: CBF45_09935.
2. (S)-2-Acetolactate <=> 3-Hydroxy-3-methyl-2-oxobutanoic acid (R05071, EC 1.1.1.86). Catalysed by ketol-acid reductoisomerase: CBF45_09930.
3. 3-Hydroxy-3-methyl-2-oxobutanoic acid <=> (R)-2,3-Dihydroxy-3-methylbutanoate. (R)-2,3-Dihydroxy-3-methylbutanoate + NADP+ <=> 3-Hydroxy-3-methyl-2-oxobutanoic acid + NADPH + H+ (R04440, EC 1.1.1.86). Catalysed by ketol-acid reductoisomerase: CBF45_09930.
- Alternative to steps 2-3: (S)-2-Acetolactate => (R)-2,3-Dihydroxy-3-methylbutanoate. (R)-2,3-Dihydroxy-3-methylbutanoate + NADP+ <=> (S)-2-Acetolactate + NADPH + H+ (R04439, EC 1.1.1.86). Catalysed by ketol-acid reductoisomerase: CBF45_09930.
4. (R)-2,3-Dihydroxy-3-methylbutanoate <=> 3-Methyl-2-oxobutanoic acid. (R)-2,3-Dihydroxy-3-methylbutanoate <=> 3-Methyl-2-oxobutanoic acid + H2O (R04441, EC 4.2.1.9). Catalysed by dihydroxy-acid dehydratase: CBF45_01675, CBF45_01795.
5. 3-Methyl-2-oxobutanoic acid <=> L-Valine. L-Valine + 2-Oxoglutarate <=> 3-Methyl-2-oxobutanoic acid + L-Glutamate (R01214, EC 2.6.1.42). Catalysed by branched-chain amino acid aminotransferase: CBF45_13080.
6. New starting compound: 2-Oxobutanoate <=> (S)-2-Aceto-2-hydroxybutanoate. Pyruvate + 2-Oxobutanoate <=> (S)-2-Aceto-2-hydroxybutanoate + CO2 (R08648, EC 2.2.1.6). Catalysed by acetolactate synthase I/II/III large subunit: CBF45_01115, CBF45_09940, CBF45_15140; acetolactate synthase I/III small subunit: CBF45_09935.
7. (S)-2-Aceto-2-hydroxybutanoate <=> (R)-3-Hydroxy-3-methyl-2-oxopentanoate (R05069, EC 1.1.1.86). Catalysed by ketol-acid reductoisomerase: CBF45_09930.
8. (R)-3-Hydroxy-3-methyl-2-oxopentanoate <=> (R)-2,3-Dihydroxy-3-methylpentanoate. (R)-2,3-Dihydroxy-3-methylpentanoate + NADP+ <=> (R)-3-Hydroxy-3-methyl-2-oxopentanoate + NADPH + H+ (R05068, EC 1.1.1.86). Catalysed by ketol-acid reductoisomerase: CBF45_09930.
9. (R)-2,3-Dihydroxy-3-methylpentanoate <=> (S)-3-Methyl-2-oxopentanoic acid. (R)-2,3-Dihydroxy-3-methylpentanoate <=> (S)-3-Methyl-2-oxopentanoic acid + H2O (R05070, EC 4.2.1.9). Catalysed by dihydroxy-acid dehydratase: CBF45_01675, CBF45_01795.
10. (S)-3-Methyl-2-oxopentanoic acid <=> L-Isoleucine. L-Isoleucine + 2-Oxoglutarate <=> (S)-3-Methyl-2-oxopentanoic acid + L-Glutamate (R02199, EC 2.6.1.42). Catalysed by branched-chain amino acid aminotransferase: CBF45_13080.

## Reaction sequence 2
1. L-Glutamate <=> L-Glutamyl-tRNA(Glu). tRNA(Glu) + L-Glutamate + ATP <=> L-Glutamyl-tRNA(Glu) + Diphosphate + AMP (R05578, EC 6.1.1.17). Catalysed by glutamyl-tRNA synthetase: CBF45_00770.
2. L-Glutamyl-tRNA(Glu) <=> (S)-4-Amino-5-oxopentanoate. L-Glutamyl-tRNA(Glu) + NADPH + H+ <=> (S)-4-Amino-5-oxopentanoate + tRNA(Glu) + NADP+ (R04109, EC 1.2.1.70). Catalysed by glutamyl-tRNA reductase: CBF45_00495.
3. (S)-4-Amino-5-oxopentanoate <=> 5-Aminolevulinate. 5-Aminolevulinate <=> (S)-4-Amino-5-oxopentanoate (R02272, EC 5.4.3.8). Catalysed by glutamate-1-semialdehyde 2,1-aminomutase: CBF45_00650.
4. 5-Aminolevulinate <=> Porphobilinogen. 2 5-Aminolevulinate <=> Porphobilinogen + 2 H2O (R00036, EC 4.2.1.24). Catalysed by porphobilinogen synthase: CBF45_16155.
5. Porphobilinogen <=> Hydroxymethylbilane. 4 Porphobilinogen + H2O <=> Hydroxymethylbilane + 4 Ammonia (R00084, EC 2.5.1.61). Catalysed by hydroxymethylbilane synthase: CBF45_05100.
6. Hydroxymethylbilane <=> Uroporphyrinogen III. Hydroxymethylbilane <=> Uroporphyrinogen III + H2O (R03165, EC 4.2.1.75). Catalysed by uroporphyrinogen-III synthase: CBF45_05105.
7. Uroporphyrinogen III <=> Coproporphyrinogen III. Uroporphyrinogen III <=> Coproporphyrinogen III + 4 CO2 (R03197, EC 4.1.1.37). Catalysed by uroporphyrinogen decarboxylase: CBF45_01380.
8. Coproporphyrinogen III <=> Protoporphyrinogen IX. Coproporphyrinogen III + Oxygen <=> Protoporphyrinogen IX + 2 CO2 + 2 H2O (R03220, EC 1.3.3.3). Catalysed by coproporphyrinogen III oxidase: CBF45_04605.
9. Protoporphyrinogen IX <=> Protoporphyrin. Protoporphyrinogen IX + 3 Quinone <=> Protoporphyrin + 3 Hydroquinone (R09489, EC 1.3.5.3). Catalysed by menaquinone-dependent protoporphyrinogen oxidase: CBF45_14720.
10. Protoporphyrin <=> Heme. Protoporphyrin + Fe2+ <=> Heme + 2 H+ (R00310, EC 4.98.1.1). Catalysed by protoporphyrin/coproporphyrin ferrochelatase: CBF45_04385.

## Reaction sequence 3 (genes listed for only part of it)
1. 5-Phospho-alpha-D-ribose 1-diphosphate <=> 1-(5-Phospho-D-ribosyl)-ATP. 1-(5-Phospho-D-ribosyl)-ATP + Diphosphate <=> ATP + 5-Phospho-alpha-D-ribose 1-diphosphate (R01071, EC 2.4.2.17). Catalysed by ATP phosphoribosyltransferase: CBF45_16720; ATP phosphoribosyltransferase regulatory subunit: CBF45_10170.
2. 1-(5-Phospho-D-ribosyl)-ATP <=> Phosphoribosyl-AMP. 1-(5-Phospho-D-ribosyl)-ATP + H2O <=> Phosphoribosyl-AMP + Diphosphate (R04035, EC 3.6.1.31). Catalysed by phosphoribosyl-ATP pyrophosphohydrolase: CBF45_16760.
3. Phosphoribosyl-AMP <=> 5-(5-Phospho-D-ribosylaminoformimino)-1-(5-phosphoribosyl)-imidazole-4-carboxamide. Phosphoribosyl-AMP + H2O <=> 5-(5-Phospho-D-ribosylaminoformimino)-1-(5-phosphoribosyl)-imidazole-4-carboxamide (R04037, EC 3.5.4.19). Catalysed by phosphoribosyl-AMP cyclohydrolase: CBF45_10630, hisI (CBF45_16755).
4. 5-(5-Phospho-D-ribosylaminoformimino)-1-(5-phosphoribosyl)-imidazole-4-carboxamide <=> N-(5'-Phospho-D-1'-ribulosylformimino)-5-amino-1-(5''-phospho-D-ribosyl)-4-imidazolecarboxamide (R04640, EC 5.3.1.16). Catalysed by phosphoribosylformimino-5-aminoimidazole carboxamide ribotide isomerase: CBF45_16745.
5. N-(5'-Phospho-D-1'-ribulosylformimino)-5-amino-1-(5''-phospho-D-ribosyl)-4-imidazolecarboxamide <=> D-erythro-1-(Imidazol-4-yl)glycerol 3-phosphate. N-(5'-Phospho-D-1'-ribulosylformimino)-5-amino-1-(5''-phospho-D-ribosyl)-4-imidazolecarboxamide + L-Glutamine <=> D-erythro-1-(Imidazol-4-yl)glycerol 3-phosphate + 1-(5'-Phosphoribosyl)-5-amino-4-imidazolecarboxamide + L-Glutamate (R04558, EC 4.3.2.10). Catalysed by imidazole glycerol-phosphate synthase subunit HisF: CBF45_16750; imidazole glycerol-phosphate synthase subunit HisH: CBF45_16740.
6. D-erythro-1-(Imidazol-4-yl)glycerol 3-phosphate <=> 3-(Imidazol-4-yl)-2-oxopropyl phosphate. D-erythro-1-(Imidazol-4-yl)glycerol 3-phosphate <=> 3-(Imidazol-4-yl)-2-oxopropyl phosphate + H2O (R03457, EC 4.2.1.19). Catalysed by imidazoleglycerol-phosphate dehydratase: CBF45_16735.
7. 3-(Imidazol-4-yl)-2-oxopropyl phosphate <=> L-Histidinol phosphate. L-Histidinol phosphate + 2-Oxoglutarate <=> 3-(Imidazol-4-yl)-2-oxopropyl phosphate + L-Glutamate (R03243, EC 2.6.1.9). Catalysed by histidinol-phosphate aminotransferase: CBF45_04140, CBF45_06410, CBF45_14800.
8. L-Histidinol phosphate <=> L-Histidinol. Reaction R03013. No gene is listed for this step.
9. L-Histidinol <=> L-Histidinal. L-Histidinol + NAD+ <=> L-Histidinal + NADH + H+ (R03012, EC 1.1.1.23). Catalysed by histidinol dehydrogenase: CBF45_16730.
10. L-Histidinal <=> L-Histidine. L-Histidinal + H2O + NAD+ <=> L-Histidine + NADH + H+ (R01163, EC 1.1.1.23). Catalysed by histidinol dehydrogenase: CBF45_16730.

## Reaction sequence 4
1. L-Glutamyl-tRNA(Glu) <=> (S)-4-Amino-5-oxopentanoate. Reaction R04109 (CBF45_00495), as in step 2 of reaction sequence 2.
2. (S)-4-Amino-5-oxopentanoate <=> 5-Aminolevulinate. Reaction R02272 (CBF45_00650), as in step 3 of reaction sequence 2.
3. 5-Aminolevulinate <=> Porphobilinogen. Reaction R00036 (CBF45_16155), as in step 4 of reaction sequence 2.
4. Porphobilinogen <=> Hydroxymethylbilane. Reaction R00084 (CBF45_05100), as in step 5 of reaction sequence 2.
5. Hydroxymethylbilane <=> Uroporphyrinogen III. Reaction R03165 (CBF45_05105), as in step 6 of reaction sequence 2.
6. Uroporphyrinogen III <=> Precorrin 2. 2 S-Adenosyl-L-methionine + Uroporphyrinogen III <=> 2 S-Adenosyl-L-homocysteine + Precorrin 2 (R03194, EC 2.1.1.107). Catalysed by uroporphyrin-III C-methyltransferase / precorrin-2 dehydrogenase / sirohydrochlorin ferrochelatase: CBF45_14430; uroporphyrin-III C-methyltransferase: CBF45_05110.
7. Precorrin 2 <=> Sirohydrochlorin. Precorrin 2 + NAD+ <=> Sirohydrochlorin + NADH + H+ (R03947, EC 1.3.1.76). Catalysed by uroporphyrin-III C-methyltransferase / precorrin-2 dehydrogenase / sirohydrochlorin ferrochelatase: CBF45_14430.
8. Sirohydrochlorin <=> Siroheme. Siroheme + 2 H+ <=> Fe2+ + Sirohydrochlorin (R02864, EC 4.99.1.4). Catalysed by uroporphyrin-III C-methyltransferase / precorrin-2 dehydrogenase / sirohydrochlorin ferrochelatase: CBF45_14430.

## Reaction sequence 5
1. Phosphoenolpyruvate + D-Erythrose 4-phosphate <=> 2-Dehydro-3-deoxy-D-arabino-heptonate 7-phosphate. Phosphoenolpyruvate + D-Erythrose 4-phosphate + H2O <=> 2-Dehydro-3-deoxy-D-arabino-heptonate 7-phosphate + Orthophosphate (R01826, EC 2.5.1.54). Catalysed by 3-deoxy-7-phosphoheptulonate synthase: CBF45_04675, CBF45_05350.
2. 2-Dehydro-3-deoxy-D-arabino-heptonate 7-phosphate <=> 3-Dehydroquinate. 2-Dehydro-3-deoxy-D-arabino-heptonate 7-phosphate <=> 3-Dehydroquinate + Orthophosphate (R03083, EC 4.2.3.4). Catalysed by 3-dehydroquinate synthase: CBF45_16095.
3. 3-Dehydroquinate <=> 3-Dehydroshikimate. 3-Dehydroquinate <=> 3-Dehydroshikimate + H2O (R03084, EC 4.2.1.10). Catalysed by 3-dehydroquinate dehydratase II: CBF45_17315.
4. 3-Dehydroshikimate <=> Shikimate. Shikimate + NADP+ <=> 3-Dehydroshikimate + NADPH + H+ (R02413, EC 1.1.1.25). Catalysed by shikimate dehydrogenase: CBF45_00715.
5. Shikimate <=> Shikimate 3-phosphate. ATP + Shikimate <=> ADP + Shikimate 3-phosphate (R02412, EC 2.7.1.71). Catalysed by shikimate kinase: CBF45_16100.
6. Shikimate 3-phosphate <=> 5-O-(1-Carboxyvinyl)-3-phosphoshikimate. Phosphoenolpyruvate + Shikimate 3-phosphate <=> Orthophosphate + 5-O-(1-Carboxyvinyl)-3-phosphoshikimate (R03460, EC 2.5.1.19). Catalysed by 3-phosphoshikimate 1-carboxyvinyltransferase: CBF45_12075.
7. 5-O-(1-Carboxyvinyl)-3-phosphoshikimate <=> Chorismate. 5-O-(1-Carboxyvinyl)-3-phosphoshikimate <=> Chorismate + Orthophosphate (R01714, EC 4.2.3.5). Catalysed by chorismate synthase: CBF45_05255.

## Reaction sequence 6
1. Chorismate <=> Anthranilate. Chorismate + Ammonia <=> Anthranilate + Pyruvate + H2O (R00985, EC 4.1.3.27). Catalysed by anthranilate synthase component I: CBF45_15500; anthranilate synthase component II: CBF45_15510. Alternatively: Chorismate + L-Glutamine <=> Anthranilate + Pyruvate + L-Glutamate (R00986, EC 4.1.3.27). Catalysed by anthranilate synthase component I: CBF45_15500; anthranilate synthase component II: CBF45_15510.
2. Anthranilate <=> N-(5-Phospho-D-ribosyl)anthranilate. N-(5-Phospho-D-ribosyl)anthranilate + Diphosphate <=> Anthranilate + 5-Phospho-alpha-D-ribose 1-diphosphate (R01073, EC 2.4.2.18). Catalysed by anthranilate phosphoribosyltransferase: CBF45_15515.
3. N-(5-Phospho-D-ribosyl)anthranilate <=> 1-(2-Carboxyphenylamino)-1-deoxy-D-ribulose 5-phosphate (R03509, EC 5.3.1.24). Catalysed by phosphoribosylanthranilate isomerase: CBF45_05290.
4. 1-(2-Carboxyphenylamino)-1-deoxy-D-ribulose 5-phosphate <=> Indoleglycerol phosphate. 1-(2-Carboxyphenylamino)-1-deoxy-D-ribulose 5-phosphate <=> Indoleglycerol phosphate + CO2 + H2O (R03508, EC 4.1.1.48). Catalysed by indole-3-glycerol phosphate synthase: trpC (CBF45_15520).
5. Indoleglycerol phosphate <=> L-Tryptophan. L-Serine + Indoleglycerol phosphate <=> L-Tryptophan + D-Glyceraldehyde 3-phosphate + H2O (R02722, EC 4.2.1.20). Catalysed by tryptophan synthase alpha chain: CBF45_13880, CBF45_14825; tryptophan synthase beta chain: CBF45_03010, CBF45_12015, CBF45_13885.

## Reaction sequence 7
1. Acetyl-CoA + Oxaloacetate <=> Citrate. Citrate + CoA <=> Acetyl-CoA + H2O + Oxaloacetate (R00351, EC 2.3.3.1, 2.3.3.5). Catalysed by citrate synthase: CBF45_10290; 2-methylcitrate synthase: CBF45_13620.
2. Citrate <=> cis-Aconitate. Citrate <=> cis-Aconitate + H2O (R01325, EC 4.2.1.3). Catalysed by aconitate hydratase 2 / 2-methylisocitrate dehydratase: CBF45_10345; aconitate hydratase A / 2-methylisocitrate dehydratase: CBF45_05490.
3. cis-Aconitate <=> Isocitrate. Isocitrate <=> cis-Aconitate + H2O (R01900, EC 4.2.1.3). Catalysed by aconitate hydratase 2 / 2-methylisocitrate dehydratase: CBF45_10345; aconitate hydratase A / 2-methylisocitrate dehydratase: CBF45_05490.
4. Isocitrate <=> Glyoxylate. Isocitrate <=> Succinate + Glyoxylate (R00479, EC 4.1.3.1). Catalysed by isocitrate/methylisocitrate lyase: CBF45_11315.
5. Acetyl-CoA + Glyoxylate <=> (S)-Malate. (S)-Malate + CoA <=> Acetyl-CoA + H2O + Glyoxylate (R00472, EC 2.3.3.9). Catalysed by malate synthase: CBF45_13295.
6. (S)-Malate <=> Oxaloacetate. (S)-Malate + NAD+ <=> Oxaloacetate + NADH + H+ (R00342, EC 1.1.1.37). Catalysed by malate dehydrogenase: CBF45_10325.

## Reaction sequence 8
1. L-Aspartate <=> 4-Phospho-L-aspartate. ATP + L-Aspartate <=> ADP + 4-Phospho-L-aspartate (R00480, EC 2.7.2.4). Catalysed by aspartate kinase: CBF45_11780.
2. 4-Phospho-L-aspartate <=> L-Aspartate 4-semialdehyde. L-Aspartate 4-semialdehyde + Orthophosphate + NADP+ <=> 4-Phospho-L-aspartate + NADPH + H+ (R02291, EC 1.2.1.11). Catalysed by aspartate-semialdehyde dehydrogenase: CBF45_05275.
3. L-Aspartate 4-semialdehyde <=> L-Homoserine. L-Homoserine + NAD+ <=> L-Aspartate 4-semialdehyde + NADH + H+ (R01773, EC 1.1.1.3). Catalysed by homoserine dehydrogenase: CBF45_11170. Alternatively: L-Homoserine + NADP+ <=> L-Aspartate 4-semialdehyde + NADPH + H+ (R01775, EC 1.1.1.3). Catalysed by homoserine dehydrogenase: CBF45_11170.
4. L-Homoserine <=> O-Phospho-L-homoserine. ATP + L-Homoserine <=> ADP + O-Phospho-L-homoserine (R01771, EC 2.7.1.39). Catalysed by homoserine kinase type II: CBF45_05225.
5. O-Phospho-L-homoserine <=> L-Threonine. O-Phospho-L-homoserine + H2O <=> L-Threonine + Orthophosphate (R01466, EC 4.2.3.1). Catalysed by threonine synthase: CBF45_11165.

## Reaction sequence 9
1. L-Valine <=> 3-Methyl-2-oxobutanoic acid. Reaction R01214 (CBF45_13080), as in step 5 of reaction sequence 1.
2. 3-Methyl-2-oxobutanoic acid <=> 2-Dehydropantoate. 5,10-Methylenetetrahydrofolate + 3-Methyl-2-oxobutanoic acid + H2O <=> Tetrahydrofolate + 2-Dehydropantoate (R01226, EC 2.1.2.11). Catalysed by 3-methyl-2-oxobutanoate hydroxymethyltransferase: CBF45_09750.
3. 2-Dehydropantoate <=> (R)-Pantoate. (R)-Pantoate + NADP+ <=> 2-Dehydropantoate + NADPH + H+ (R02472, EC 1.1.1.169). Catalysed by 2-dehydropantoate 2-reductase: CBF45_00060, CBF45_06710, CBF45_09585.
4. New starting compound: L-Aspartate <=> beta-Alanine. L-Aspartate <=> beta-Alanine + CO2 (R00489, EC 4.1.1.11, 4.1.1.15). Catalysed by aspartate 1-decarboxylase: CBF45_09745; glutamate decarboxylase: CBF45_17075.
5. (R)-Pantoate + beta-Alanine <=> Pantothenate. ATP + (R)-Pantoate + beta-Alanine <=> AMP + Diphosphate + Pantothenate (R02473, EC 6.3.2.1). Catalysed by pantoate--beta-alanine ligase: CBF45_09755.

## Reaction sequence 10
1. 3-Methyl-2-oxobutanoic acid + Acetyl-CoA <=> alpha-Isopropylmalate. alpha-Isopropylmalate + CoA <=> Acetyl-CoA + 3-Methyl-2-oxobutanoic acid + H2O (R01213, EC 2.3.3.13). Catalysed by 2-isopropylmalate synthase: CBF45_00325, CBF45_00445.
2. alpha-Isopropylmalate <=> (2R,3S)-3-Isopropylmalate. alpha-Isopropylmalate <=> 2-Isopropylmaleate + H2O (R03968, EC 4.2.1.33). Catalysed by 3-isopropylmalate/(R)-2-methylmalate dehydratase large subunit: CBF45_05260; 3-isopropylmalate/(R)-2-methylmalate dehydratase small subunit: CBF45_05265. Then: (2R,3S)-3-Isopropylmalate <=> 2-Isopropylmaleate + H2O (R04001, EC 4.2.1.33). Catalysed by 3-isopropylmalate/(R)-2-methylmalate dehydratase large subunit: CBF45_05260; 3-isopropylmalate/(R)-2-methylmalate dehydratase small subunit: CBF45_05265.
3. (2R,3S)-3-Isopropylmalate => 4-Methyl-2-oxopentanoate. (2R,3S)-3-Isopropylmalate + NAD+ <=> (2S)-2-Isopropyl-3-oxosuccinate + NADH + H+ (R04426, EC 1.1.1.85). Catalysed by 3-isopropylmalate dehydrogenase: CBF45_05270. Then: 4-Methyl-2-oxopentanoate + CO2 <=> (2S)-2-Isopropyl-3-oxosuccinate (R01652). Non-enzymatic.

## Reaction sequence 11
1. D-Glucose 1-phosphate <=> dTDP-glucose. dTTP + D-Glucose 1-phosphate <=> Diphosphate + dTDP-glucose (R02328, EC 2.7.7.24). Catalysed by glucose-1-phosphate thymidylyltransferase: CBF45_06205.
2. dTDP-glucose <=> dTDP-4-oxo-6-deoxy-D-glucose. dTDP-glucose <=> dTDP-4-oxo-6-deoxy-D-glucose + H2O (R06513, EC 4.2.1.46). Catalysed by dTDP-glucose 4,6-dehydratase: CBF45_06215.
3. dTDP-4-oxo-6-deoxy-D-glucose <=> dTDP-4-dehydro-beta-L-rhamnose (R06514, EC 5.1.3.13). Catalysed by dTDP-4-dehydrorhamnose 3,5-epimerase: CBF45_06200.
4. dTDP-4-dehydro-beta-L-rhamnose <=> dTDP-L-rhamnose. dTDP-L-rhamnose + NADP+ <=> dTDP-4-dehydro-beta-L-rhamnose + NADPH + H+ (R02777, EC 1.1.1.133). Catalysed by dTDP-4-dehydrorhamnose reductase: CBF45_06210.

## Reaction sequence 12
1. Chorismate <=> Prephenate (R01715, EC 5.4.99.5). Catalysed by chorismate mutase / prephenate dehydratase: CBF45_12085.
2. Prephenate <=> Phenylpyruvate. Prephenate <=> Phenylpyruvate + H2O + CO2 (R01373, EC 4.2.1.51, 4.2.1.91). Catalysed by cyclohexadienyl dehydratase: CBF45_17305; chorismate mutase / prephenate dehydratase: CBF45_12085.
3. Phenylpyruvate <=> L-Phenylalanine. L-Phenylalanine + 2-Oxoglutarate <=> Phenylpyruvate + L-Glutamate (R00694, EC 2.6.1.57, 2.6.1.9). Catalysed by histidinol-phosphate aminotransferase: CBF45_04140, CBF45_06410, CBF45_14800; aromatic-amino-acid transaminase: CBF45_08135, CBF45_09855.

## Reaction sequence 13 (genes listed for only part of it)
1. GTP <=> 2,5-Diamino-6-(5-phospho-D-ribosylamino)pyrimidin-4(3H)-one. GTP + 4 H2O <=> Formate + 2,5-Diamino-6-(5-phospho-D-ribosylamino)pyrimidin-4(3H)-one + 2 Orthophosphate (R00425, EC 3.5.4.25). Catalysed by 3,4-dihydroxy 2-butanone 4-phosphate synthase / GTP cyclohydrolase II: CBF45_03065.
2. 2,5-Diamino-6-(5-phospho-D-ribosylamino)pyrimidin-4(3H)-one <=> 5-Amino-6-(5'-phosphoribosylamino)uracil. 2,5-Diamino-6-(5-phospho-D-ribosylamino)pyrimidin-4(3H)-one + H2O <=> 5-Amino-6-(5'-phosphoribosylamino)uracil + Ammonia (R03459, EC 3.5.4.26). Catalysed by diaminohydroxyphosphoribosylaminopyrimidine deaminase / 5-amino-6-(5-phosphoribosylamino)uracil reductase: CBF45_00850.
3. 5-Amino-6-(5'-phosphoribosylamino)uracil <=> 5-Amino-6-(5'-phospho-D-ribitylamino)uracil. 5-Amino-6-(5'-phospho-D-ribitylamino)uracil + NADP+ <=> 5-Amino-6-(5'-phosphoribosylamino)uracil + NADPH + H+ (R03458, EC 1.1.1.193). Catalysed by diaminohydroxyphosphoribosylaminopyrimidine deaminase / 5-amino-6-(5-phosphoribosylamino)uracil reductase: CBF45_00850.
4. 5-Amino-6-(5'-phospho-D-ribitylamino)uracil <=> 5-Amino-6-(1-D-ribitylamino)uracil. Reaction R07280. No gene is listed for this step.
5. New starting compound: D-Ribulose 5-phosphate <=> L-3,4-Dihydroxybutan-2-one 4-phosphate. D-Ribulose 5-phosphate <=> L-3,4-Dihydroxybutan-2-one 4-phosphate + Formate (R07281, EC 4.1.99.12). Catalysed by 3,4-dihydroxy 2-butanone 4-phosphate synthase / GTP cyclohydrolase II: CBF45_03065.
6. 5-Amino-6-(1-D-ribitylamino)uracil + L-3,4-Dihydroxybutan-2-one 4-phosphate <=> 6,7-Dimethyl-8-(D-ribityl)lumazine. 5-Amino-6-(1-D-ribitylamino)uracil + L-3,4-Dihydroxybutan-2-one 4-phosphate <=> 6,7-Dimethyl-8-(D-ribityl)lumazine + 2 H2O + Orthophosphate (R04457, EC 2.5.1.78). Catalysed by 6,7-dimethyl-8-ribityllumazine synthase: CBF45_03070, CBF45_10460.
7. 6,7-Dimethyl-8-(D-ribityl)lumazine <=> Riboflavin. 2 6,7-Dimethyl-8-(D-ribityl)lumazine <=> Riboflavin + 5-Amino-6-(1-D-ribitylamino)uracil (R00066, EC 2.5.1.9). Catalysed by riboflavin synthase: CBF45_00855.
8. Riboflavin <=> FMN. ATP + Riboflavin <=> ADP + FMN (R00549, EC 2.7.1.26). Catalysed by riboflavin kinase / FMN adenylyltransferase: CBF45_07230.
9. FMN <=> FAD. ATP + FMN <=> Diphosphate + FAD (R00161, EC 2.7.7.2). Catalysed by riboflavin kinase / FMN adenylyltransferase: CBF45_07230.

## Reaction sequence 14 (genes listed for only part of it)
1. Chorismate <=> 4-Hydroxybenzoate. 4-Hydroxybenzoate + Pyruvate <=> Chorismate (R01302, EC 4.1.3.40). Catalysed by chorismate lyase: CBF45_05715.
2. 4-Hydroxybenzoate + all-trans-Polyprenyl diphosphate <=> 4-Hydroxy-3-polyprenylbenzoate. all-trans-Polyprenyl diphosphate + 4-Hydroxybenzoate <=> 4-Hydroxy-3-polyprenylbenzoate + Diphosphate (R05000, EC 2.5.1.39). Catalysed by 4-hydroxybenzoate polyprenyltransferase: CBF45_08325.
3. 4-Hydroxy-3-polyprenylbenzoate <=> 2-Polyprenylphenol. 2-Polyprenylphenol + CO2 <=> 4-Hydroxy-3-polyprenylbenzoate (R04985, EC 4.1.1.98). Catalysed by 4-hydroxy-3-polyprenylbenzoate decarboxylase: CBF45_14395; flavin prenyltransferase: CBF45_00515.
4. 2-Polyprenylphenol <=> 2-Polyprenyl-6-hydroxyphenol. 2-Polyprenylphenol + NADPH + H+ + Oxygen <=> 2-Polyprenyl-6-hydroxyphenol + NADP+ + H2O (R08768, EC 1.14.13.240). Catalysed by 2-polyprenylphenol 6-hydroxylase: CBF45_15475.
5. 2-Polyprenyl-6-hydroxyphenol <=> 2-Polyprenyl-6-methoxyphenol. 2-Polyprenyl-6-hydroxyphenol + S-Adenosyl-L-methionine <=> 2-Polyprenyl-6-methoxyphenol + S-Adenosyl-L-homocysteine (R08769, EC 2.1.1.222). Catalysed by 2-polyprenyl-6-hydroxyphenyl methylase / 3-demethylubiquinone-9 3-methyltransferase: CBF45_12105.
6. 2-Polyprenyl-6-methoxyphenol <=> 2-Methoxy-6-all-trans-polyprenyl-1,4-benzoquinol. 2-Polyprenyl-6-methoxyphenol + Oxygen <=> 2-Methoxy-6-all-trans-polyprenyl-1,4-benzoquinol + H2O (R12658, EC 1.14.13.-). Catalysed by 2-octaprenyl-6-methoxyphenol hydroxylase: CBF45_03220.
7. 2-Methoxy-6-all-trans-polyprenyl-1,4-benzoquinol <=> 5-Methoxy-2-methyl-3-(all-trans-polyprenyl)benzene-1,4-diol. S-Adenosyl-L-methionine + 2-Methoxy-6-all-trans-polyprenyl-1,4-benzoquinol <=> S-Adenosyl-L-homocysteine + 5-Methoxy-2-methyl-3-(all-trans-polyprenyl)benzene-1,4-diol (R09737, EC 2.1.1.201). Catalysed by demethylmenaquinone methyltransferase / 2-methoxy-6-polyprenyl-1,4-benzoquinol methylase: CBF45_15320.
8. 5-Methoxy-2-methyl-3-(all-trans-polyprenyl)benzene-1,4-diol <=> 3-Demethylubiquinol. Reaction R12067. No gene is listed for this step.
9. 3-Demethylubiquinol <=> Ubiquinol. S-Adenosyl-L-methionine + 3-Demethylubiquinol <=> S-Adenosyl-L-homocysteine + Ubiquinol (R12657, EC 2.1.1.64). Catalysed by 2-polyprenyl-6-hydroxyphenyl methylase / 3-demethylubiquinone-9 3-methyltransferase: CBF45_12105.

## Reaction sequence 15 (genes listed for only part of it)
1. D-Glyceraldehyde 3-phosphate + Pyruvate <=> 1-Deoxy-D-xylulose 5-phosphate. Pyruvate + D-Glyceraldehyde 3-phosphate <=> 1-Deoxy-D-xylulose 5-phosphate + CO2 (R05636, EC 2.2.1.7). Catalysed by 1-deoxy-D-xylulose-5-phosphate synthase: CBF45_05055.
2. 1-Deoxy-D-xylulose 5-phosphate <=> 2-C-Methyl-D-erythritol 4-phosphate. 2-C-Methyl-D-erythritol 4-phosphate + NADP+ <=> 1-Deoxy-D-xylulose 5-phosphate + NADPH + H+ (R05688, EC 1.1.1.267). Catalysed by 1-deoxy-D-xylulose-5-phosphate reductoisomerase: CBF45_08450.
3. 2-C-Methyl-D-erythritol 4-phosphate <=> 4-(Cytidine 5'-diphospho)-2-C-methyl-D-erythritol. 2-C-Methyl-D-erythritol 4-phosphate + CTP <=> 4-(Cytidine 5'-diphospho)-2-C-methyl-D-erythritol + Diphosphate (R05633, EC 2.7.7.60). Catalysed by 2-C-methyl-D-erythritol 4-phosphate cytidylyltransferase: CBF45_14050.
4. 4-(Cytidine 5'-diphospho)-2-C-methyl-D-erythritol <=> 2-Phospho-4-(cytidine 5'-diphospho)-2-C-methyl-D-erythritol. 4-(Cytidine 5'-diphospho)-2-C-methyl-D-erythritol + ATP <=> 2-Phospho-4-(cytidine 5'-diphospho)-2-C-methyl-D-erythritol + ADP (R05634, EC 2.7.1.148). Catalysed by 4-diphosphocytidyl-2-C-methyl-D-erythritol kinase: CBF45_02740.
5. 2-Phospho-4-(cytidine 5'-diphospho)-2-C-methyl-D-erythritol <=> 2-C-Methyl-D-erythritol 2,4-cyclodiphosphate. 2-Phospho-4-(cytidine 5'-diphospho)-2-C-methyl-D-erythritol <=> 2-C-Methyl-D-erythritol 2,4-cyclodiphosphate + CMP (R05637, EC 4.6.1.12). Catalysed by 2-C-methyl-D-erythritol 2,4-cyclodiphosphate synthase: CBF45_14045.
6. 2-C-Methyl-D-erythritol 2,4-cyclodiphosphate <=> 1-Hydroxy-2-methyl-2-butenyl 4-diphosphate. 2-C-Methyl-D-erythritol 2,4-cyclodiphosphate + 2 Reduced ferredoxin <=> 1-Hydroxy-2-methyl-2-butenyl 4-diphosphate + H2O + 2 Oxidized ferredoxin (R08689, EC 1.17.7.1). Catalysed by (E)-4-hydroxy-3-methylbut-2-enyl-diphosphate synthase: CBF45_06385. Alternatively: 1-Hydroxy-2-methyl-2-butenyl 4-diphosphate + H2O + Oxidized flavodoxin <=> 2-C-Methyl-D-erythritol 2,4-cyclodiphosphate + Reduced flavodoxin (R10859, EC 1.17.7.3). Catalysed by (E)-4-hydroxy-3-methylbut-2-enyl-diphosphate synthase: CBF45_06385.
7. 1-Hydroxy-2-methyl-2-butenyl 4-diphosphate <=> Isopentenyl diphosphate. 1-Hydroxy-2-methyl-2-butenyl 4-diphosphate + 2 Reduced ferredoxin + 2 H+ <=> Isopentenyl diphosphate + 2 Oxidized ferredoxin + H2O (R05884, EC 1.17.7.4). Catalysed by 4-hydroxy-3-methylbut-2-en-1-yl diphosphate reductase: CBF45_06480.
8. Isopentenyl diphosphate <=> Dimethylallyl diphosphate. Reaction R01123. No gene is listed for this step.

## Reaction sequence 16 (genes listed for only part of it)
1. L-Aspartate <=> 4-Phospho-L-aspartate. Reaction R00480 (CBF45_11780), as in step 1 of reaction sequence 8.
2. 4-Phospho-L-aspartate <=> L-Aspartate 4-semialdehyde. Reaction R02291 (CBF45_05275), as in step 2 of reaction sequence 8.
3. L-Aspartate 4-semialdehyde <=> (2S,4S)-4-Hydroxy-2,3,4,5-tetrahydrodipicolinate. L-Aspartate 4-semialdehyde + Pyruvate <=> (2S,4S)-4-Hydroxy-2,3,4,5-tetrahydrodipicolinate + H2O (R10147, EC 4.3.3.7). Catalysed by 4-hydroxy-tetrahydrodipicolinate synthase: CBF45_13105, CBF45_13550.
4. (2S,4S)-4-Hydroxy-2,3,4,5-tetrahydrodipicolinate <=> 2,3,4,5-Tetrahydrodipicolinate. 2,3,4,5-Tetrahydrodipicolinate + NAD+ + H2O <=> (2S,4S)-4-Hydroxy-2,3,4,5-tetrahydrodipicolinate + NADH + H+ (R04198, EC 1.17.1.8). Catalysed by 4-hydroxy-tetrahydrodipicolinate reductase: CBF45_04360. Alternatively: 2,3,4,5-Tetrahydrodipicolinate + NADP+ + H2O <=> (2S,4S)-4-Hydroxy-2,3,4,5-tetrahydrodipicolinate + NADPH + H+ (R04199, EC 1.17.1.8). Catalysed by 4-hydroxy-tetrahydrodipicolinate reductase: CBF45_04360.
5. 2,3,4,5-Tetrahydrodipicolinate <=> LL-2,6-Diaminoheptanedioate. Reaction R07613. No gene is listed for this step.
6. LL-2,6-Diaminoheptanedioate <=> meso-2,6-Diaminoheptanedioate (R02735, EC 5.1.1.7). Catalysed by diaminopimelate epimerase: CBF45_15675.
7. meso-2,6-Diaminoheptanedioate <=> L-Lysine. meso-2,6-Diaminoheptanedioate <=> L-Lysine + CO2 (R00451, EC 4.1.1.20). Catalysed by diaminopimelate decarboxylase: CBF45_16115.

## Reaction sequence 17 (genes listed for only part of it)
1. Ammonia <=> L-Glutamine. ATP + L-Glutamate + Ammonia <=> ADP + Orthophosphate + L-Glutamine (R00253, EC 6.3.1.2). Catalysed by glutamine synthetase: CBF45_02350.
2. L-Glutamine <=> Carbamoyl phosphate. 2 ATP + L-Glutamine + HCO3- + H2O <=> 2 ADP + Orthophosphate + L-Glutamate + Carbamoyl phosphate (R00575, EC 6.3.5.5). Catalysed by carbamoyl-phosphate synthase large subunit: carB (CBF45_11460); carbamoyl-phosphate synthase small subunit: CBF45_11465.
3. Carbamoyl phosphate <=> L-Citrulline. Carbamoyl phosphate + L-Ornithine <=> Orthophosphate + L-Citrulline (R01398, EC 2.1.3.3). Catalysed by ornithine carbamoyltransferase: CBF45_09025.
4. L-Citrulline <=> N-(L-Arginino)succinate. ATP + L-Citrulline + L-Aspartate <=> AMP + Diphosphate + N-(L-Arginino)succinate (R01954, EC 6.3.4.5). Catalysed by argininosuccinate synthase: CBF45_05810.
5. N-(L-Arginino)succinate <=> L-Arginine. N-(L-Arginino)succinate <=> Fumarate + L-Arginine (R01086, EC 4.3.2.1). Catalysed by argininosuccinate lyase: CBF45_08915.
6. L-Arginine <=> CO2 + Ammonia. Reaction R13308. No gene is listed for this step.

## Reaction sequence 18 (genes listed for only part of it)
1. Dimethylallyl diphosphate + Isopentenyl diphosphate <=> Geranyl diphosphate. Dimethylallyl diphosphate + Isopentenyl diphosphate <=> Diphosphate + Geranyl diphosphate (R01658, EC 2.5.1.1). Catalysed by farnesyl diphosphate synthase: CBF45_05050.
2. Geranyl diphosphate + Isopentenyl diphosphate <=> trans,trans-Farnesyl diphosphate. Geranyl diphosphate + Isopentenyl diphosphate <=> Diphosphate + trans,trans-Farnesyl diphosphate (R02003, EC 2.5.1.10). Catalysed by farnesyl diphosphate synthase: CBF45_05050.
3. trans,trans-Farnesyl diphosphate + Isopentenyl diphosphate <=> Geranylgeranyl diphosphate. Reaction R02061. No gene is listed for this step.

## Further reactions
- 3-Oxo-OPC8-CoA <=> OPC6-CoA. OPC6-CoA + Acetyl-CoA <=> CoA + 3-Oxo-OPC8-CoA (R07891, EC 2.3.1.16). Catalysed by acetyl-CoA acyltransferase: CBF45_01925, CBF45_11855.
- 3-Oxo-OPC6-CoA <=> OPC4-CoA. OPC4-CoA + Acetyl-CoA <=> CoA + 3-Oxo-OPC6-CoA (R07895, EC 2.3.1.16). Catalysed by acetyl-CoA acyltransferase: CBF45_01925, CBF45_11855.
- 3-Oxo-OPC4-CoA <=> (+)-7-Isojasmonic acid CoA. (+)-7-Isojasmonic acid CoA + Acetyl-CoA <=> CoA + 3-Oxo-OPC4-CoA (R07899, EC 2.3.1.16). Catalysed by acetyl-CoA acyltransferase: CBF45_01925, CBF45_11855.
- Geranylgeranyl diphosphate <=> Prephytoene diphosphate. 2 Geranylgeranyl diphosphate <=> Diphosphate + Prephytoene diphosphate (R02065, EC 2.5.1.32). Catalysed by 15-cis-phytoene synthase: CBF45_11155.
- Prephytoene diphosphate <=> 15-cis-Phytoene. Prephytoene diphosphate <=> Diphosphate + 15-cis-Phytoene (R04218, EC 2.5.1.32). Catalysed by 15-cis-phytoene synthase: CBF45_11155.
- Acetyl-CoA <=> Acetoacetyl-CoA. 2 Acetyl-CoA <=> CoA + Acetoacetyl-CoA (R00238, EC 2.3.1.16, 2.3.1.9). Catalysed by acetyl-CoA C-acetyltransferase: CBF45_01905, CBF45_03320, CBF45_09840; acetyl-CoA acyltransferase: CBF45_01925, CBF45_11855.
- (S)-3-Hydroxy-3-methylglutaryl-CoA <=> (R)-Mevalonate. (R)-Mevalonate + CoA + 2 NAD+ <=> (S)-3-Hydroxy-3-methylglutaryl-CoA + 2 NADH + 2 H+ (R02081, EC 1.1.1.88). Catalysed by hydroxymethylglutaryl-CoA reductase: CBF45_05155.
- trans-Anhydromevalonate 5-phosphate <=> Isopentenyl phosphate. trans-Anhydromevalonate 5-phosphate <=> Isopentenyl phosphate + CO2 (R12895, EC 4.1.1.126). Catalysed by flavin prenyltransferase: CBF45_00515.
- 2-Phosphoglycolate <=> Glycolate. 2-Phosphoglycolate + H2O <=> Glycolate + Orthophosphate (R01334, EC 3.1.3.18). Catalysed by phosphoglycolate phosphatase: CBF45_13855, CBF45_15495.
- Hydrogen peroxide <=> Oxygen. 2 Hydrogen peroxide <=> Oxygen + 2 H2O (R00009, EC 1.11.1.6). Catalysed by catalase: CBF45_08785.
- Glycine <=> L-Serine. 5,10-Methylenetetrahydrofolate + Glycine + H2O <=> Tetrahydrofolate + L-Serine (R00945, EC 2.1.2.1). Catalysed by glycine hydroxymethyltransferase: glyA (CBF45_00840), glyA (CBF45_14820).
- Hydroxypyruvate <=> D-Glycerate. D-Glycerate + NAD+ <=> Hydroxypyruvate + NADH + H+ (R01388, EC 1.1.1.81). Catalysed by glyoxylate/hydroxypyruvate reductase: CBF45_16270.
- Hydroxypyruvate <=> D-Glycerate. D-Glycerate + NADP+ <=> Hydroxypyruvate + NADPH + H+ (R01392, EC 1.1.1.79, 1.1.1.81). Catalysed by glyoxylate/hydroxypyruvate reductase: CBF45_16270.
- Glycine <=> Ammonia. Glycine + Tetrahydrofolate + NAD+ <=> 5,10-Methylenetetrahydrofolate + Ammonia + CO2 + NADH + H+ (R01221, EC 1.4.1.27). Catalysed by dihydrolipoyl dehydrogenase: CBF45_08670, CBF45_08735, CBF45_11295; glycine cleavage system H protein: CBF45_14560.
- Demethylmenaquinol <=> Menaquinol. Demethylmenaquinol + S-Adenosyl-L-methionine <=> Menaquinol + S-Adenosyl-L-homocysteine (R09736, EC 2.1.1.163). Catalysed by demethylmenaquinone methyltransferase / 2-methoxy-6-polyprenyl-1,4-benzoquinol methylase: CBF45_15320.
- D-Mannose 6-phosphate <=> D-Mannose 1-phosphate (R01818, EC 5.4.2.8). Catalysed by phosphomannomutase / phosphoglucomutase: CBF45_02715.
- Anthranilate <=> Anthraniloyl-CoA. ATP + Anthranilate + CoA <=> AMP + Diphosphate + Anthraniloyl-CoA (R00982, EC 6.2.1.32). Catalysed by 2-aminobenzoate-CoA ligase: CBF45_04455.
- Anthraniloyl-CoA <=> 2-Methylquinolin-4-ol. Anthraniloyl-CoA + 2 Malonyl-CoA <=> 2-Methylquinolin-4-ol + 3 CO2 + 3 CoA (R12049, EC 2.3.1.-). Catalysed by acyl carrier protein: CBF45_13760.
- Indoleglycerol phosphate <=> Indole. Indoleglycerol phosphate <=> Indole + D-Glyceraldehyde 3-phosphate (R02340, EC 4.2.1.20). Catalysed by tryptophan synthase alpha chain: CBF45_13880, CBF45_14825; tryptophan synthase beta chain: CBF45_03010, CBF45_12015, CBF45_13885.
- L-Methionine <=> S-Adenosyl-L-methionine. Orthophosphate + Diphosphate + S-Adenosyl-L-methionine <=> ATP + L-Methionine + H2O (R00177, EC 2.5.1.6). Catalysed by S-adenosylmethionine synthetase: CBF45_15660.
- L-Serine <=> O-Acetyl-L-serine. L-Serine + Acetyl-CoA <=> O-Acetyl-L-serine + CoA (R00586, EC 2.3.1.30). Catalysed by serine O-acetyltransferase: CBF45_08355.
- Prephenate <=> L-Arogenate. Oxaloacetate + L-Arogenate <=> L-Aspartate + Prephenate (R01731, EC 2.6.1.57). Catalysed by aromatic-amino-acid transaminase: CBF45_08135, CBF45_09855.

The pathway described above: Biosynthesis of secondary metabolites - Bordetella sp. J329
KEGG pathway boj01110
Class: Pathway map
